Glycerophospholipid metabolism in Mycobacterium leprae (strain Br4923)
Subsystem of Path2Models BMID000000141453, a genome-scale metabolic model of Mycobacterium leprae (strain Br4923). It holds 14 reactions and 22 genes.
The model assigns no subsystems; reactions are grouped by the KEGG pathway of their KEGG reaction, so a group may be only a fragment of its pathway. Arrows are two-way because the pipeline did not curate directions.

1. CDP-diacylglycerol:L-serine 3-phosphatidyltransferase (MNXR58187_i), EC 2.7.8.8
   H(+) + CMP + 3-sn-phosphatidyl-L-serine <=> a CDP-diacylglycerol + L-serine  (intracellular)
   Genes: MLBr_00310 or MetaCyc_GJP6_320_MONOMER
   KEGG R01800

2. CTP:phosphatidate cytidyltransferase (MNXR5890_i), EC 2.7.7.41
   H(+) + diphosphate(3-) + a CDP-diacylglycerol <=> H(+) + a 1,2-diacylglycerol-3-phosphate + CTP(3-)  (intracellular)
   Genes: MLBr_01589 or MetaCyc_GJP6_1621_MONOMER
   KEGG R01799

3. acyl-CoA:1-acyl-sn-glycerol-3-phosphate 2-O-acyltransferase (MNXR7806_i), EC 2.3.1.51
   a 1,2-diacylglycerol-3-phosphate + CoA <=> 1-acyl-sn-glycerol 3-phosphate + acyl-CoA  (intracellular)
   Genes: MLBr_00892 or MetaCyc_GJP6_1268_MONOMER
   KEGG R02241

4. acyl-CoA:sn-glycerol-3-phosphate 1-O-acyltransferase (MNXR6027_i), EC 2.3.1.15
   CoA + 1-acyl-sn-glycerol 3-phosphate <=> acyl-CoA + sn-glycerol 3-phosphate(2-)  (intracellular)
   Genes: MLBr_01246 or MetaCyc_GJP6_1269_MONOMER
   KEGG R00851

5. sn-Glycero-3-phosphoethanolamine glycerophosphohydrolase (MNXR2803_i), EC 3.1.4.2, 3.1.4.46
   H2O + sn-glycero-3-phosphoethanolamine zwitterion <=> H(+) + ethanolamine + sn-glycerol 3-phosphate(2-)  (intracellular)
   Genes: MLBr_00074
   KEGG R01470

6. L-1-phosphatidylethanolamine:L-serine phosphatidyltransferase (MNXR57369_i), EC 2.7.8.29
   ethanolamine + 3-sn-phosphatidyl-L-serine <=> sn-glycero-3-phosphoethanolamine zwitterion + L-serine  (intracellular)
   Genes: MLBr_00311
   KEGG R07376

7. Phsophatidyl-L-serine carboxy-lyase (MNXR56304_i), EC 4.1.1.65
   H(+) + 3-sn-phosphatidyl-L-serine <=> CO(2) + sn-glycero-3-phosphoethanolamine zwitterion  (intracellular)
   Genes: MLBr_00311 or MetaCyc_GJP6_321_MONOMER
   KEGG R02055

8. sn-Glycerol-3-phosphate:NAD+ 2-oxidoreductase (MNXR2438_i), EC 1.1.1.261, 1.1.1.8, 1.1.1.94
   H(+) + NADH(2-) + glycerone phosphate <=> sn-glycerol 3-phosphate(2-) + NAD(+)  (intracellular)
   Genes: MLBr_01679
   KEGG R00842

9. sn-Glycerol-3-phosphate:NADP+ 2-oxidoreductase (MNXR2439_i), EC 1.1.1.261, 1.1.1.94
   H(+) + NADPH + glycerone phosphate <=> NADP(+) + sn-glycerol 3-phosphate(2-)  (intracellular)
   Genes: MLBr_01679 or MetaCyc_GJP6_728_MONOMER or MetaCyc_GJP6_1713_MONOMER
   KEGG R00844

10. sn-Glycerol-3-phosphate:(acceptor) 2-oxidoreductase (MNXR55514_i), EC 1.1.5.3, 1.1.99.5
   H(+) + sn-glycerol 3-phosphate(2-) + FAD <=> H(+) + FADH2 + glycerone phosphate  (intracellular)
   Genes: MLBr_00713
   KEGG R00848

11. sn-Glycero-3-phosphocholine glycerophosphohydrolase (MNXR2802_i), EC 3.1.4.2, 3.1.4.46
   H2O + L-alpha-glycerophosphocholine <=> H(+) + sn-glycerol 3-phosphate(2-) + choline  (intracellular)
   Genes: MLBr_00074
   KEGG R01030

12. CDP-diacylglycerol:sn-glycerol-3-phosphate 3-phosphatidyltransferase (MNXR1099_i), EC 2.7.8.5
   H(+) + CMP + 3-(3-sn-phosphatidyl)-sn-glycerol 1-phosphate <=> a CDP-diacylglycerol + sn-glycerol 3-phosphate(2-)  (intracellular)
   Genes: MLBr_00454 or MLBr_00979 or MLBr_02081 or MetaCyc_GJP6_2124_MONOMER or MetaCyc_GJP6_996_MONOMER
   KEGG R01801

13. CDP-diacylglycerol phosphatidylhydrolase (MNXR6664_i), EC 3.6.1.26
   H2O + a CDP-diacylglycerol <=> 2 H(+) + a 1,2-diacylglycerol-3-phosphate + CMP  (intracellular)
   Genes: MLBr_01417 or MetaCyc_GJP6_1447_MONOMER
   KEGG R01797

14. Phosphatidylglycerophosphate phosphohydrolase (MNXR56093_i), EC 3.1.3.27
   H2O + 3-(3-sn-phosphatidyl)-sn-glycerol 1-phosphate <=> sn-glycerol 3-phosphate(2-) + phosphate  (intracellular)
   KEGG R02029

Genes: MLBr_00310, MetaCyc_GJP6_320_MONOMER, MLBr_00892, MetaCyc_GJP6_1268_MONOMER, MLBr_01246, MetaCyc_GJP6_1269_MONOMER, MLBr_00074, MLBr_01679, MetaCyc_GJP6_728_MONOMER, MetaCyc_GJP6_1713_MONOMER, MLBr_00713, MLBr_01589, MetaCyc_GJP6_1621_MONOMER, MLBr_00311, MetaCyc_GJP6_321_MONOMER, MLBr_01417, MetaCyc_GJP6_1447_MONOMER, MLBr_00454, MLBr_00979, MLBr_02081, MetaCyc_GJP6_2124_MONOMER, MetaCyc_GJP6_996_MONOMER